# Sphingolipid metabolism - Pteropus vampyrus (Indian flying fox)
KEGG pathway pgig00600
Organism: Pteropus vampyrus (Indian flying fox) (Eukaryotes > Animals > Mammals > Chiroptera)
The steps and any description are KEGG's general ones. This genome's genes are matched to them by orthology.
Class: Metabolism > Lipid metabolism

## Sphingosine biosynthesis (module M00099, complete in this genome)
Step 1: Palmitoyl-CoA => 3-Dehydrosphinganine. Palmitoyl-CoA + L-Serine <=> 3-Dehydrosphinganine + CoA + CO2 (R01281, EC 2.3.1.50). Catalysed by serine palmitoyltransferase: SPTLC1 (120594149), SPTLC3 (120611899), SPTLC2 (120619557).
Step 2: 3-Dehydrosphinganine => Sphinganine. Sphinganine + NADP+ <=> 3-Dehydrosphinganine + NADPH + H+ (R02978, EC 1.1.1.102). Catalysed by 3-dehydrosphinganine reductase: KDSR (120584369).
Step 3: Sphinganine => Dihydroceramide. Acyl-CoA + Sphinganine <=> CoA + Dihydroceramide (R06517, EC 2.3.1.291, 2.3.1.297, 2.3.1.298, 2.3.1.299). Catalysed by sphingoid base N-stearoyltransferase: CERS1 (120606575); sphingoid base N-palmitoyltransferase: CERS6 (120597041), CERS5 (120618175); very-long-chain ceramide synthase: CERS2 (120585217), CERS4 (120598783); very-long-chain ceramide synthase / ultra-long-chain ceramide synthase: CERS3 (120587350).
Step 4: Dihydroceramide => N-Acylsphingosine. Dihydroceramide + 2 Ferrocytochrome b5 + Oxygen + 2 H+ <=> N-Acylsphingosine + 2 Ferricytochrome b5 + 2 H2O (R06519, EC 1.14.19.17). Catalysed by sphingolipid 4-desaturase/C4-monooxygenase: DEGS1 (120619140), DEGS2 (120619781).
Step 5: N-Acylsphingosine => Sphingosine. N-Acylsphingosine + H2O <=> Fatty acid + Sphingosine (R01494, EC 3.5.1.23). Catalysed by alkaline ceramidase: ACER2 (120607856), ACER1 (120615443); acid ceramidase: ASAH1 (120583819); neutral ceramidase: ASAH2 (120609368).

## Lactosylceramide biosynthesis (module M00066, complete in this genome)
Step 1: N-Acylsphingosine => Glucosylceramide. UDP-glucose + N-Acylsphingosine <=> UDP + Glucosylceramide (R01497, EC 2.4.1.80). Catalysed by ceramide glucosyltransferase: UGCG (120608761).
Step 2: Glucosylceramide => Lactosylceramide. Glucosylceramide + UDP-alpha-D-galactose <=> Lactosylceramide + UDP (R03354, EC 2.4.1.274). Catalysed by beta-1,4-galactosyltransferase 6: B4GALT6 (120587185); beta-1,4-galactosyltransferase 5: B4GALT5 (120603784).

## Sphingosine degradation (module M00100, complete in this genome)
Step 1: Sphingosine => Sphingosine 1-phosphate. Sphingosine + ATP <=> Sphingosine 1-phosphate + ADP (R01926, EC 2.7.1.91). Catalysed by sphingosine kinase: SPHK1 (120600331), SPHK2 (120606967).
Step 2: Sphingosine 1-phosphate => Ethanolamine phosphate. Sphingosine 1-phosphate <=> Ethanolamine phosphate + Hexadecenal (R06516, EC 4.1.2.27). Catalysed by sphinganine-1-phosphate aldolase: SGPL1 (120609498).

## Sulfoglycolipids biosynthesis, ceramide/1-alkyl-2-acylglycerol => sulfatide/seminolipid (module M00067, complete in this genome)
Step 1: N-Acylsphingosine => Galactosylceramide. UDP-alpha-D-galactose + N-Acylsphingosine <=> UDP + Galactosylceramide (R01500, EC 2.4.1.47). Catalysed by ceramide galactosyltransferase: UGT8 (120589341).
Step 2: Galactosylceramide => Sulfatide. 3'-Phosphoadenylyl sulfate + Galactosylceramide <=> Adenosine 3',5'-bisphosphate + Sulfatide (R04017, EC 2.8.2.11). Catalysed by galactosylceramide sulfotransferase: GAL3ST1 (120601878).
Step 3: New starting compound: 1-Alkyl-2-acylglycerol => Galactosyl-1-alkyl-2-acylglycerol. 1-Alkyl-2-acylglycerol + UDP-alpha-D-galactose <=> Galactosyl-1-alkyl-2-acylglycerol + UDP (R10804, EC 2.4.1.47). Catalysed by ceramide galactosyltransferase: UGT8.
Step 4: Galactosyl-1-alkyl-2-acylglycerol => Seminolipid. 3'-Phosphoadenylyl sulfate + Galactosyl-1-alkyl-2-acylglycerol <=> Adenosine 3',5'-bisphosphate + Seminolipid (R10805, EC 2.8.2.11). Catalysed by galactosylceramide sulfotransferase: GAL3ST1.

## Further reactions
  Dihydroceramide => Sphinganine. Dihydroceramide + H2O <=> Fatty acid + Sphinganine (R06518, EC 3.5.1.23). Catalysed by dihydroceramidase: ACER3 (120590382); acid ceramidase: ASAH1; neutral ceramidase: ASAH2.
  Sphinganine => Sphinganine 1-phosphate. ATP + Sphinganine <=> ADP + Sphinganine 1-phosphate (R02976, EC 2.7.1.91). Catalysed by sphingosine kinase: SPHK1, SPHK2.
  Sphinganine 1-phosphate => Ethanolamine phosphate. Sphinganine 1-phosphate <=> Ethanolamine phosphate + Hexadecanal (R02464, EC 4.1.2.27). Catalysed by sphinganine-1-phosphate aldolase: SGPL1.
  Sphinganine 1-phosphate => Sphinganine. Sphinganine 1-phosphate + H2O <=> Sphinganine + Orthophosphate (R06520, EC 3.1.3.4). Catalysed by phospholipid phosphatase: PLPP2 (120599576), PLPP1 (120608183), PLPP3 (120621720); sphingosine-1-phosphate phosphatase 1: SGPP1 (120603814); sphingosine-1-phosphate phosphotase 2: SGPP2 (120587707).
  Phytoceramide => Phytosphingosine. Phytoceramide + H2O <=> Fatty acid + Phytosphingosine (R06528, EC 3.5.1.23). Catalysed by acid ceramidase: ASAH1; neutral ceramidase: ASAH2.
  N-Acylsphingosine => Ceramide 1-phosphate. ATP + N-Acylsphingosine <=> ADP + Ceramide 1-phosphate (R01495, EC 2.7.1.138). Catalysed by ceramide kinase: CERK (120602785).
  Ceramide 1-phosphate => N-Acylsphingosine. Ceramide 1-phosphate + H2O <=> N-Acylsphingosine + Orthophosphate (R06522, EC 3.1.3.4). Catalysed by phospholipid phosphatase: PLPP2, PLPP1, PLPP3; sphingosine-1-phosphate phosphatase 1: SGPP1; sphingosine-1-phosphate phosphotase 2: SGPP2.
  Galactosylceramide => N-Acylsphingosine. Galactosylceramide + H2O <=> D-Galactose + N-Acylsphingosine (R03617, EC 3.2.1.46). Catalysed by galactosylceramidase: GALC (120619586).
  Sphingomyelin => N-Acylsphingosine. Sphingomyelin + H2O <=> N-Acylsphingosine + Choline phosphate (R02541, EC 3.1.4.12). Catalysed by sphingomyelin phosphodiesterase: SMPD1 (120590241); sphingomyelin phosphodiesterase 2: SMPD2 (120608445); sphingomyelin phosphodiesterase 3: SMPD3 (120593908); sphingomyelin phosphodiesterase 4: SMPD4 (120606822); ectonucleotide pyrophosphatase/phosphodiesterase family member 7: ENPP7 (120600058).
  N-Acylsphingosine <=> Sphingomyelin. N-Acylsphingosine + Phosphatidylcholine <=> Sphingomyelin + 1,2-Diacyl-sn-glycerol (R08969, EC 2.7.8.27). Catalysed by sphingomyelin synthase / ceramide phosphoethanolamine synthase / phosphatidylethanolamine phospholipase C: SGMS2 (120591200), SGMS1 (120609363).
  N-Acylsphingosine => Ceramide phosphoethanolamine. Phosphatidylethanolamine + N-Acylsphingosine <=> Ceramide phosphoethanolamine + 1,2-Diacyl-sn-glycerol (R13541, EC 2.7.8.48). Catalysed by sphingomyelin synthase / ceramide phosphoethanolamine synthase / phosphatidylethanolamine phospholipase C: SGMS2, SGMS1; ceramide phosphoethanolamine synthase / phosphatidylethanolamine phospholipase C: SAMD8 (120609560).
  Digalactosylceramide => Galactosylceramide. Digalactosylceramide + H2O <=> Galactosylceramide + D-Galactose (R04019, EC 3.2.1.22). Catalysed by alpha-galactosidase: GLA (120611558).
  Sulfatide => Galactosylceramide. Sulfatide + H2O <=> Galactosylceramide + Sulfate (R04856, EC 3.1.6.8). Catalysed by arylsulfatase A: ARSA (120602815).
  Digalactosylceramide => Digalactosylceramide sulfate. 3'-Phosphoadenylyl sulfate + Digalactosylceramide <=> Adenosine 3',5'-bisphosphate + Digalactosylceramide sulfate (R05105, EC 2.8.2.11). Catalysed by galactosylceramide sulfotransferase: GAL3ST1.
  Sphingosine => N-Acylsphingosine. Acyl-CoA + Sphingosine <=> CoA + N-Acylsphingosine (R01496, EC 2.3.1.291, 2.3.1.297, 2.3.1.298, 2.3.1.299). Catalysed by sphingoid base N-stearoyltransferase: CERS1; sphingoid base N-palmitoyltransferase: CERS6, CERS5; very-long-chain ceramide synthase: CERS2, CERS4; very-long-chain ceramide synthase / ultra-long-chain ceramide synthase: CERS3.
  Sphingosine => Psychosine. UDP-alpha-D-galactose + Sphingosine <=> UDP + Psychosine (R01928, EC 2.4.1.47). Catalysed by ceramide galactosyltransferase: UGT8.
  Psychosine => Sphingosine. Psychosine + H2O <=> D-Galactose + Sphingosine (R13179, EC 3.2.1.46). Catalysed by galactosylceramidase: GALC.
  Glucosylceramide => N-Acylsphingosine. Glucosylceramide + H2O <=> D-Glucose + N-Acylsphingosine (R01498, EC 3.2.1.45). Catalysed by glucosylceramidase: GBA (120592126); non-lysosomal glucosylceramidase: GBA2 (120612861).
  Lactosylceramide => Glucosylceramide. Lactosylceramide + H2O <=> Glucosylceramide + D-Galactose (R03355, EC 3.2.1.23). Catalysed by beta-galactosidase: GLB1 (120586787).
  Lactosylceramide => Lactosylceramide sulfate. 3'-Phosphoadenylyl sulfate + Lactosylceramide <=> Adenosine 3',5'-bisphosphate + Lactosylceramide sulfate (R12960, EC 2.8.2.11). Catalysed by galactosylceramide sulfotransferase: GAL3ST1.
  Lactosylceramide sulfate => Lactosylceramide. Lactosylceramide sulfate + H2O <=> Lactosylceramide + Sulfate (R12961, EC 3.1.6.8). Catalysed by arylsulfatase A: ARSA.
  Lactosylceramide sulfate => Gangliotriaosylceramide-II3 sulfate. UDP-N-acetyl-D-galactosamine + Lactosylceramide sulfate <=> UDP + Gangliotriaosylceramide-II3 sulfate (R12962, EC 2.4.1.92). Catalysed by (N-Acetylneuraminyl)-galactosylglucosylceramide N-acetylgalactosaminyltransferase: B4GALNT1 (120604959).
  Gangliotriaosylceramide-II3 sulfate => Lactosylceramide sulfate. Gangliotriaosylceramide-II3 sulfate + H2O <=> Lactosylceramide sulfate + N-Acetyl-D-galactosamine (R12963, EC 3.2.1.52). Catalysed by hexosaminidase: HEXA (120597867), HEXB (120598586).
  Sphingosine 1-phosphate => Sphingosine. Sphingosine 1-phosphate + H2O <=> Sphingosine + Orthophosphate (R06521, EC 3.1.3.4). Catalysed by phospholipid phosphatase: PLPP2, PLPP1, PLPP3; sphingosine-1-phosphate phosphatase 1: SGPP1; sphingosine-1-phosphate phosphotase 2: SGPP2.
  GM4 => Galactosylceramide. Galactosylceramide + N-Acetylneuraminate <=> GM4 + H2O (R04018, EC 3.2.1.18). Catalysed by sialidase-1: NEU1 (120618907); sialidase-2/3/4: NEU3 (120590351), NEU2 (120596873), NEU4 (120600419).
  Globoside => alpha-D-Galactosyl-(1->4)-beta-D-galactosyl-(1->4)-beta-D-glucosyl-(1<->1)-ceramide. alpha-D-Galactosyl-(1->4)-beta-D-galactosyl-(1->4)-beta-D-glucosyl-(1<->1)-ceramide + N-Acetyl-D-galactosamine <=> Globoside + H2O (R04184, EC 3.2.1.52). Catalysed by hexosaminidase: HEXA, HEXB.
  alpha-D-Galactosyl-(1->4)-beta-D-galactosyl-(1->4)-beta-D-glucosyl-(1<->1)-ceramide => Lactosylceramide. alpha-D-Galactosyl-(1->4)-beta-D-galactosyl-(1->4)-beta-D-glucosyl-(1<->1)-ceramide + H2O <=> D-Galactose + Lactosylceramide (R03618, EC 3.2.1.22). Catalysed by alpha-galactosidase: GLA.
  D-Galactosyl-N-acetyl-D-galactosaminyl-(N-acetylneuraminyl)-D-galactosyl-D-glucosylceramide => N-Acetyl-D-galactosaminyl-(N-acetylneuraminyl)-D-galactosyl-D-glucosylceramide. D-Galactosyl-N-acetyl-D-galactosaminyl-(N-acetylneuraminyl)-D-galactosyl-D-glucosylceramide + H2O <=> N-Acetyl-D-galactosaminyl-(N-acetylneuraminyl)-D-galactosyl-D-glucosylceramide + D-Galactose (R04633, EC 3.2.1.23). Catalysed by beta-galactosidase: GLB1.
  N-Acetyl-D-galactosaminyl-(N-acetylneuraminyl)-D-galactosyl-D-glucosylceramide => GM3. N-Acetyl-D-galactosaminyl-(N-acetylneuraminyl)-D-galactosyl-D-glucosylceramide + H2O <=> GM3 + N-Acetyl-D-galactosamine (R04586, EC 3.2.1.52). Catalysed by hexosaminidase: HEXA, HEXB.
  GM3 => Lactosylceramide. Lactosylceramide + N-Acetylneuraminate <=> GM3 + H2O (R03491, EC 3.2.1.18). Catalysed by sialidase-1: NEU1; sialidase-2/3/4: NEU3, NEU2, NEU4.
  GA1 => GA2. GA1 + H2O <=> GA2 + D-Galactose (R05112, EC 3.2.1.23). Catalysed by beta-galactosidase: GLB1.
  GA2 => Lactosylceramide. GA2 + H2O <=> Lactosylceramide + N-Acetyl-D-galactosamine (R03492, EC 3.2.1.52). Catalysed by hexosaminidase: HEXA, HEXB.
  D-Glucosylsphingosine => Sphingosine. D-Glucosylsphingosine + H2O <=> D-Glucose + Sphingosine (R13178, EC 3.2.1.45). Catalysed by glucosylceramidase: GBA; non-lysosomal glucosylceramidase: GBA2.

## Other genes on the map
  PSAPL1 (120582733): proactivator polypeptide-like 1 [K12382]
  120609504: prosaposin isoform X1 [K12382]
  GM2A (120581584): ganglioside GM2 activator [K12383]

## Modules complete in this genome
  Lactosylceramide biosynthesis (M00066)
  Sphingosine biosynthesis (M00099)
  Sphingosine degradation (M00100)
  Sulfoglycolipids biosynthesis, ceramide/1-alkyl-2-acylglycerol => sulfatide/seminolipid (M00067)
  Ceramide biosynthesis (M00094)
